EMBL GEMs Ruminococcus albus 7 DSM 20455: Amino acids and related molecules
Organism: Ruminococcus albus 7 DSM 20455
7 reactions and 4 genes.
The model file names no subsystems; reactions are grouped by the subsystem or pathway that their identifiers have in BiGG, VMH, KEGG or MetaCyc, so a group may be only a fragment of its pathway.

1. Tetrahydrodipicolinate acetyltransferase (APATi), EC 2.3.1.-, 2.3.1.89
   Acetyl-CoA + H2O + 2,3,4,5-Tetrahydrodipicolinate => CoA + N Acetyl L 2 amino 6 oxopimelate  (cytosol)
   Genes: WP_013498184.1

2. Acetyl L L diaminopimelate aminotransferase (APTA1i)
   L-Glutamate + N Acetyl L 2 amino 6 oxopimelate => 2-Oxoglutarate + N6 Acetyl LL 2 6 diaminopimelate  (cytosol)

3. N6 acetyl LL 2 6 diaminoheptanedioate amidohydrolase (ADPDA)
   H2O + N6 Acetyl LL 2 6 diaminopimelate <=> LL-2,6-Diaminoheptanedioate + Acetate  (cytosol)

4. Dihydroxy acid dehydratase  2 3 dihydroxy 3 methylpentanoate (DHAD3)
   (R)-2,3-Dihydroxy-3-methylpentanoate => H2O + R 2 Oxo 3 methylpentanoate  (cytosol)
   Genes: WP_013499446.1

5. Isoleucine dehydrogenase (ILEDHr), EC 1.4.1.20, 1.4.1.9
   H2O + L-Isoleucine + NAD+ <=> H+ + NADH + Ammonium + R 2 Oxo 3 methylpentanoate  (cytosol)

6. Ornithine carbamoyltransferase (OCBT_1), EC 2.1.3.3
   Carbamoyl phosphate + L Ornithine <=> L-Citrulline + H+ + Phosphate  (cytosol)
   Genes: WP_013498731.1

7. Phosphoribosyl AMP cyclohydrolase (PRAMPC_1), EC 3.5.4.19
   H+ + H2O + 1-(5-Phosphoribosyl)-AMP => 1-(5-Phosphoribosyl)-5-[(5-phosphoribosylamino)methylideneamino]imidazole-4-carboxamide  (cytosol)
   Genes: WP_013498753.1

Genes: WP_013498184.1, WP_013499446.1, WP_013498731.1, WP_013498753.1